# Phosphatidylethanolamine Biosynthesis PE(20:4(5Z,8Z,11Z,14Z)/22:0) (SMP0015568, PW016440)

Organism: Homo sapiens
Category: Metabolite Pathway / Metabolic

## Reactions and transport
1. PC(20:4(5Z,8Z,11Z,14Z)/22:0) + L-Serine => PS(20:4(5Z,8Z,11Z,14Z)/22:0) + Choline; catalyst: Phosphatidylserine synthase 1 (PTDSS1); EC 2.7.8.-
2. PS(20:4(5Z,8Z,11Z,14Z)/22:0) => Carbon dioxide + PE(20:4(5Z,8Z,11Z,14Z)/22:0); catalyst: Phosphatidylserine decarboxylase proenzyme (PISD)
3. Ethanolamine + Adenosine triphosphate => Adenosine diphosphate + Hydrogen Ion + O-Phosphoethanolamine; catalyst: Choline kinase alpha (CHKA); EC 2.7.1.82
4. Cytidine triphosphate + O-Phosphoethanolamine => CDP-Ethanolamine + Pyrophosphate; catalyst: Ethanolamine-phosphate cytidylyltransferase (PCYT2); EC 2.7.7.14
5. CDP-Ethanolamine + DG(20:4(5Z,8Z,11Z,14Z)/22:0/0:0) => Cytidine monophosphate + PE(20:4(5Z,8Z,11Z,14Z)/22:0); catalyst: Choline/ethanolaminephosphotransferase 1 (CEPT1)

## Linked pathways
Phosphatidylcholine Biosynthesis via PC(20:4(5Z,8Z,11Z,14Z)/22:0)

## Proteins
Phosphatidylserine synthase 1 (PTDSS1, P48651); Phosphatidylserine decarboxylase proenzyme (PISD, Q9UG56); Ethanolamine-phosphate cytidylyltransferase (PCYT2, Q99447); Choline/ethanolaminephosphotransferase 1 (CEPT1, Q9Y6K0); Choline kinase alpha (CHKA, P35790)

## Metabolites
Adenosine diphosphate; Adenosine triphosphate; CDP-Ethanolamine; Carbon dioxide; Choline; Cytidine monophosphate; Cytidine triphosphate; DG(20:4(5Z,8Z,11Z,14Z)/22:0/0:0); Ethanolamine; Hydrogen Ion; L-Serine; O-Phosphoethanolamine; PC(20:4(5Z,8Z,11Z,14Z)/22:0); PE(20:4(5Z,8Z,11Z,14Z)/22:0); PS(20:4(5Z,8Z,11Z,14Z)/22:0); Pyrophosphate

## Description
Phosphatidylethanolamines (PE) are a class of phospholipids that incorporate a phosphoric acid headgroup into a diacylglycerol backbone. They are the second most abundant phospholipid in eukaryotic cell membranes, and contrary to phosphatidylcholine, it is concentrated with phosphatidylserine in the cell membrane's inner leaflet. In Homo sapiens, there exist two phosphatidylethanolamine biosynthesis pathways. In the visualization, all enzymes that are dark green in colour are membrane-localized. The first pathway synthesizes phosphatidylethanolamine from ethanolamine via the Kennedy pathway. First, the cytosol-localized enzyme choline/ethanolamine kinase catalyzes the conversion of choline into phosphocholine. Second, choline-phosphate cytidylyltransferase, localized to the endoplasmic reticulum membrane, catalyzes the conversion of phosphocholine to CDP-choline. Last, choline/ethanolaminephosphotransferase catalyzes phosphatidylcholine biosynthesis from CDP-choline. It requires either magnesium or manganese ions as cofactors. Phosphatidylethanolamine is also synthesized from phosphatidylserine at the mitochondrial inner membrane by phosphatidylserine decarboxylase. Phosphatidylserine, itself, is synthesized using a base-exchange reaction with phosphatidylcholine. This reaction is catalyzed by phosphatidylserine synthase which is located in the endoplasmic reticulum membrane.

## References
PMID 22791820, PMID 10893425, PMID 19915674, PMID 1618328, PMID 16554811, PMID 15489334, PMID 9083101, PMID 14702039